Model Exported from COBRA Toolbox (emilpaulitz/PCM): Pentose and glucuronate interconversions
Organism: an organism or community that the file does not name
3 reactions and 6 genes.

1. glycerol:NADP+ oxidoreductase (D/L-glyceraldehyde-forming), EC 1.1.1.372
   NADPH + H+, proton + L-Glyceraldehyde -> NADP+ + Glycerol  (chloroplast)
   Genes: lcl_NC_050101.1_prot_NP_001145887.1_3750
   Note: Evidence and GPR from Uniprot or BRENDA

2. ATP:D-glucuronate 1-phosphotransferase, EC 2.7.1.43
   Adenosine 5-triphosphate + H+, proton + D-Glucuronate -> Adenosine 5-diphosphate + D-Glucuronate 1-phosphate  (chloroplast)
   Genes: Potri.001G343400
   Note: Evidence and GPR from Uniprot or BRENDA

3. UDP-glucose:NAD+ 6-oxidoreductase, EC 1.1.1.22
   H2O, water + 2 NAD+ + UDP-Glucose -> 2 NADH + UDP-glucuronate  (chloroplast)
   Genes: Potri.008G094300 or Potri.010G159800 or Potri.017G092000 or Potri.004G118600
   Note: Evidence and GPR from Uniprot or BRENDA